One subsystem of EMBL GEMs Rhodobaca barguzinensis alga05, a genome-scale metabolic model of Rhodobaca barguzinensis alga05: 94 reactions and 48 genes.
The model file names no subsystems; reactions are grouped by the subsystem or pathway that their identifiers have in BiGG, VMH, KEGG or MetaCyc, so a group may be only a fragment of its pathway.

1. 2',3'-cyclic-nucleotide phosphodiesterase (UMP) (periplasm), EC 3.1.4.16
   2',3'-Cyclic UMP + H2O → 3'-UMP + H+  (periplasm)
   Genes: WP_084634865.1

2. 3'-nucleotidase (UMP) (periplasm), EC 3.1.3.6
   3'-UMP + H2O → Phosphate + Uridine  (periplasm)
   Genes: WP_084634865.1

3. 2',3'-cyclic-nucleotide phosphodiesterase (CMP) (periplasm), EC 3.1.4.16
   2',3'-Cyclic CMP + H2O → 3'-cmp + H+  (periplasm)
   Genes: WP_084634865.1

4. 3'-nucleotidase (CMP) (periplasm), EC 3.1.3.6
   3'-cmp + H2O → Cytidine + Phosphate  (periplasm)
   Genes: WP_084634865.1

5. 2',3'-cyclic-nucleotide phosphodiesterase (AMP) (periplasm), EC 3.1.4.16
   2',3'-Cyclic AMP + H2O → 3'-AMP + H+  (periplasm)
   Genes: WP_084634865.1

6. 3'-nucleotidase (AMP) (periplasm), EC 3.1.3.6
   3'-AMP + H2O → Adenosine + Phosphate  (periplasm)
   Genes: WP_084634865.1

7. 2',3'-cyclic-nucleotide phosphodiesterase (GMP) (periplasm), EC 3.1.4.16
   2',3'-Cyclic GMP + H2O → 3'-GMP + H+  (periplasm)
   Genes: WP_084634865.1

8. 3'-nucleotidase (GMP) (periplasm), EC 3.1.3.6
   3'-GMP + H2O → Guanosine + Phosphate  (periplasm)
   Genes: WP_084634865.1

9. Adenylate kinase, EC 2.7.4.3
   AMP + ATP ⇌ 2 ADP  (cytosol)
   Genes: WP_071481752.1

10. Adentylate kinase (GTP), EC 2.7.4.4
   AMP + GTP ⇌ ADP + GDP  (cytosol)
   Genes: WP_071481752.1

11. Adenylate cyclase, EC 4.6.1.1
   ATP → CAMP + Diphosphate  (cytosol)

12. 3',5'-cyclic-nucleotide phosphodiesterase, EC 3.1.4.53
   CAMP + H2O → AMP + H+  (cytosol)
   Genes: WP_071481963.1

13. AMP nucleosidase, EC 3.2.2.4
   AMP + H2O → Adenine + Alpha-D-Ribose 5-phosphate  (cytosol)
   Genes: WP_071481574.1

14. Adenine deaminase, EC 3.5.4.2
   Adenine + H+ + H2O → Hypoxanthine + Ammonium  (cytosol)
   Genes: WP_071481072.1

15. Hypoxanthine dehydrogenase, EC 1.17.1.4
   H2O + Hypoxanthine + NAD+ → H+ + NADH + Xanthine  (cytosol)
   Genes: WP_071480742.1 or (WP_071479710.1 and WP_071479711.1)

16. Purine-nucleoside phosphorylase (Xanthosine), EC 2.4.2.1
   Phosphate + Xanthosine ⇌ Alpha-D-Ribose 1-phosphate + Xanthine  (cytosol)
   Genes: WP_071480863.1

17. Purine-nucleoside phosphorylase (Adenosine), EC 2.4.2.1
   Adenosine + Phosphate ⇌ Adenine + Alpha-D-Ribose 1-phosphate  (cytosol)
   Genes: WP_071480863.1

18. Purine-nucleoside phosphorylase (Deoxyadenosine), EC 2.4.2.1
   Deoxyadenosine + Phosphate ⇌ 2-Deoxy-D-ribose 1-phosphate + Adenine  (cytosol)
   Genes: WP_071480863.1

19. Deoxyuridine phosphorylase, EC 2.4.2.4
   Deoxyuridine + Phosphate ⇌ 2-Deoxy-D-ribose 1-phosphate + Uracil  (cytosol)
   Genes: WP_071479395.1 or WP_071480863.1

20. Purine-nucleoside phosphorylase (Deoxyguanosine), EC 2.4.2.4
   Deoxyguanosine + Phosphate ⇌ 2-Deoxy-D-ribose 1-phosphate + Guanine  (cytosol)
   Genes: WP_071480863.1

21. Purine-nucleoside phosphorylase (Deoxyinosine), EC 2.4.2.4
   Deoxyinosine + Phosphate ⇌ 2-Deoxy-D-ribose 1-phosphate + Hypoxanthine  (cytosol)
   Genes: WP_071480863.1

22. Thymidine phosphorylase, EC 2.4.2.4
   Phosphate + Thymidine ⇌ 2-Deoxy-D-ribose 1-phosphate + Thymine  (cytosol)
   Genes: WP_071479395.1

23. Hypoxanthine phosphoribosyltransferase (Hypoxanthine), EC 2.4.2.8
   Hypoxanthine + 5-Phospho-alpha-D-ribose 1-diphosphate → IMP + Diphosphate  (cytosol)
   Genes: WP_071481031.1 or WP_071481200.1

24. Purine-nucleoside phosphorylase (Inosine), EC 2.4.2.15
   Inosine + Phosphate ⇌ Hypoxanthine + Alpha-D-Ribose 1-phosphate  (cytosol)
   Genes: WP_071480863.1

25. Purine-nucleoside phosphorylase (Guanosine), EC 2.4.2.15
   Guanosine + Phosphate ⇌ Guanine + Alpha-D-Ribose 1-phosphate  (cytosol)
   Genes: WP_071480863.1

26. Guanine deaminase, EC 3.5.4.3
   Guanine + H+ + H2O → Ammonium + Xanthine  (cytosol)
   Genes: WP_071479713.1

27. Xanthine dehydrogenase, EC 1.17.1.4
   H2O + NAD+ + Xanthine → H+ + NADH + Urate  (cytosol)
   Genes: WP_071480742.1 or (WP_071479710.1 and WP_071479711.1)

28. Xanthine phosphoribosyltransferase, EC 2.4.2.8
   5-Phospho-alpha-D-ribose 1-diphosphate + Xanthine → Diphosphate + Xanthosine 5'-phosphate  (cytosol)
   Genes: WP_071481031.1

29. 5'-nucleotidase (XMP), EC 3.1.3.5
   H2O + Xanthosine 5'-phosphate → Phosphate + Xanthosine  (cytosol)
   Genes: WP_084634865.1

30. Xanthosine hydrolase, EC 3.2.2.1
   H2O + Xanthosine → D-Ribose + Xanthine  (cytosol)
   Genes: WP_071482138.1

31. Guanine phosphoribosyltransferase, EC 2.4.2.8
   Guanine + 5-Phospho-alpha-D-ribose 1-diphosphate → GMP + Diphosphate  (cytosol)
   Genes: WP_071481031.1 or WP_071481200.1

32. Guanylate kinase (GMP:ATP), EC 2.7.4.8
   ATP + GMP ⇌ ADP + GDP  (cytosol)
   Genes: WP_071481203.1

33. 5'-nucleotidase (GMP), EC 3.1.3.5
   GMP + H2O → Guanosine + Phosphate  (cytosol)
   Genes: WP_084634865.1

34. Uracil phosphoribosyltransferase, EC 2.4.2.9
   5-Phospho-alpha-D-ribose 1-diphosphate + Uracil → Diphosphate + UMP  (cytosol)
   Genes: WP_071480381.1

35. 5'-nucleotidase (UMP), EC 3.1.3.5
   H2O + UMP → Phosphate + Uridine  (cytosol)
   Genes: WP_084634865.1

36. UMP kinase, EC 2.7.4.4
   ATP + UMP ⇌ ADP + UDP  (cytosol)
   Genes: WP_071481032.1 or WP_071481087.1

37. ATP amine hydrolysis (spontaneous), EC 3.5.4.18
   ATP + H+ + H2O → ITP + Ammonium  (cytosol)
   Genes: none (spontaneous)

38. Adentylate kinase (ITP)
   AMP + ITP ⇌ ADP + IDP  (cytosol)
   Genes: WP_071481752.1

39. Nucleoside triphosphate pyrophosphorylase (itp), EC 3.6.1.8
   H2O + ITP → H+ + IMP + Diphosphate  (cytosol)
   Genes: WP_071479958.1

40. Cytosine deaminase, EC 3.5.4.1
   Cytosine + H+ + H2O → Ammonium + Uracil  (cytosol)
   Genes: WP_071480582.1 or WP_071481048.1 or WP_071482389.1

41. Cytidylate kinase (CMP), EC 2.7.4.25
   ATP + CMP ⇌ ADP + CDP  (cytosol)
   Genes: WP_071481032.1 or WP_071481087.1

42. Nucleoside-diphosphate kinase (ATP:CDP), EC 2.7.4.6
   ATP + CDP ⇌ ADP + CTP  (cytosol)
   Genes: WP_071481752.1 or WP_071482152.1

43. Nucleoside triphosphate pyrophosphorylase (ctp), EC 3.6.1.8
   CTP + H2O → CMP + H+ + Diphosphate  (cytosol)
   Genes: WP_071481619.1 or WP_071482226.1 or WP_071482270.1

44. Ribonucleoside triphosphate reductase  CTP, EC 1.17.4.2
   CTP + Reduced thioredoxin → DCTP + H2O + Oxidized thioredoxin  (cytosol)
   Genes: WP_071480655.1

45. Nucleoside-diphosphate kinase (ATP:dCDP), EC 2.7.4.6
   ATP + DCDP ⇌ ADP + DCTP  (cytosol)
   Genes: WP_071481752.1 or WP_071482152.1

46. Nucleoside triphosphate pyrophosphorylase (dctp), EC 3.6.1.65
   DCTP + H2O → DCMP + H+ + Diphosphate  (cytosol)
   Genes: WP_071481619.1 or WP_071482226.1 or WP_071482270.1

47. Cytidylate kinase (dCMP), EC 2.7.4.25
   ATP + DCMP ⇌ ADP + DCDP  (cytosol)
   Genes: WP_071481032.1 or WP_071481087.1

48. 5'-nucleotidase (dCMP), EC 3.1.3.89
   DCMP + H2O → Deoxycytidine + Phosphate  (cytosol)
   Genes: WP_084634865.1

49. Deoxycytidine deaminase, EC 3.5.4.5
   Deoxycytidine + H+ + H2O → Deoxyuridine + Ammonium  (cytosol)
   Genes: WP_084634814.1

50. Deoxyuridine kinase (ATP:Deoxyuridine), EC 2.7.1.21
   ATP + Deoxyuridine → ADP + DUMP + H+  (cytosol)
   Genes: WP_071480446.1

51. 5'-nucleotidase (dUMP), EC 3.1.3.89
   DUMP + H2O → Deoxyuridine + Phosphate  (cytosol)
   Genes: WP_084634865.1

52. Thymidylate synthase, EC 2.1.1.45
   DUMP + 5,10-Methylenetetrahydrofolate → 7,8-Dihydrofolate + DTMP  (cytosol)
   Genes: WP_071481524.1

53. DTMP kinase, EC 2.7.4.9
   ATP + DTMP ⇌ ADP + DTDP  (cytosol)
   Genes: WP_071481093.1 or WP_084634745.1

54. Nucleoside-diphosphate kinase (ATP:dTDP), EC 2.7.4.6
   ATP + DTDP ⇌ ADP + DTTP  (cytosol)
   Genes: WP_071481752.1 or WP_071482152.1

55. Nucleoside triphosphate pyrophosphorylase (dttp), EC 3.6.1.19
   DTTP + H2O → DTMP + H+ + Diphosphate  (cytosol)
   Genes: WP_071482270.1

56. 5'-nucleotidase (dTMP), EC 3.1.3.89
   DTMP + H2O → Phosphate + Thymidine  (cytosol)
   Genes: WP_084634865.1

57. Thymidine kinase (ATP:thymidine), EC 2.7.1.21
   ATP + Thymidine → ADP + DTMP + H+  (cytosol)
   Genes: WP_071480446.1

58. Uridylate kinase (dUMP), EC 2.7.4.9
   ATP + DUMP ⇌ ADP + DUDP  (cytosol)
   Genes: WP_071481032.1 or WP_071481087.1

59. Nucleoside-diphosphate kinase (ATP:dUDP), EC 2.7.4.6
   ATP + DUDP ⇌ ADP + DUTP  (cytosol)
   Genes: WP_071481752.1 or WP_071482152.1

60. DUTP diphosphatase, EC 3.6.1.23
   DUTP + H2O → DUMP + H+ + Diphosphate  (cytosol)
   Genes: WP_071480898.1

61. Ribonucleoside-diphosphate reductase (CDP), EC 1.17.4.1
   CDP + Reduced thioredoxin → DCDP + H2O + Oxidized thioredoxin  (cytosol)
   Genes: WP_071468372.1 or WP_071480599.1 or WP_071481616.1 or WP_071481876.1

62. Diguanylate cyclase
   2 GTP → 2 Diphosphate + Cyclic diguanosine monophosphate  (cytosol)
   Genes: WP_071481142.1 or WP_071481375.1 or WP_071481796.1 or WP_084634576.1 or WP_084634810.1 or WP_084634991.1

63. GTP amine hydrolysis (spontaneous)
   GTP + H+ + H2O → Ammonium + XTP  (cytosol)
   Genes: none (spontaneous)

64. Nucleoside triphosphate pyrophosphorylase (xtp), EC 3.6.1.66
   H2O + XTP → H+ + Diphosphate + Xanthosine 5'-phosphate  (cytosol)
   Genes: WP_071479958.1

65. Linear diguanylate phosphodiesterase
   H2O + 5-Phosphoguanylyl(3->5)guanosine → 2 GMP + H+  (cytosol)

66. Nucleoside-diphosphate kinase (ATP:GDP), EC 2.7.4.6
   ATP + GDP ⇌ ADP + GTP  (cytosol)
   Genes: WP_071481752.1 or WP_071482152.1

67. Nucleoside-diphosphate kinase (ATP:UDP), EC 2.7.4.6
   ATP + UDP ⇌ ADP + UTP  (cytosol)
   Genes: WP_071481752.1 or WP_071482152.1

68. Nucleoside triphosphate pyrophosphorylase (utp), EC 3.6.1.8
   H2O + UTP → H+ + Diphosphate + UMP  (cytosol)
   Genes: WP_071482270.1

69. Ribonucleoside triphosphate reductase  UTP, EC 1.17.4.2
   Reduced thioredoxin + UTP → DUTP + H2O + Oxidized thioredoxin  (cytosol)
   Genes: WP_071480655.1

70. Nicotinate-nucleotide adenylyltransferase, EC 2.7.7.18
   ATP + H+ + Nicotinate D-ribonucleotide ⇌ Deamino-NAD+ + Diphosphate  (cytosol)
   Genes: WP_071482047.1

71. 5'-nucleotidase (CMP), EC 3.1.3.91
   CMP + H2O → Cytidine + Phosphate  (cytosol)
   Genes: WP_084634865.1

72. Cytidine deaminase, EC 3.5.4.5
   Cytidine + H+ + H2O → Ammonium + Uridine  (cytosol)
   Genes: WP_084634814.1

73. 5'-nucleotidase (AMP), EC 3.1.3.5
   AMP + H2O → Adenosine + Phosphate  (cytosol)
   Genes: WP_084634865.1

74. Adenosine deaminase, EC 3.5.4.4
   Adenosine + H+ + H2O → Inosine + Ammonium  (cytosol)
   Genes: WP_071480380.1

75. Inosine hydrolase, EC 3.2.2.8
   H2O + Inosine → Hypoxanthine + D-Ribose  (cytosol)
   Genes: WP_071482138.1

76. Adenosine kinase, EC 2.7.1.74
   Adenosine + ATP → ADP + AMP + H+  (cytosol)
   Genes: WP_071479138.1 or WP_071481752.1

77. Nucleoside triphosphate pyrophosphorylase (gtp), EC 3.6.1.8
   GTP + H2O → GMP + H+ + Diphosphate  (cytosol)
   Genes: WP_071481619.1 or WP_071482270.1

78. Nucleoside triphosphate pyrophosphorylase (atp), EC 3.6.1.8
   ATP + H2O → AMP + H+ + Diphosphate  (cytosol)
   Genes: WP_071482270.1

79. Pyruvate kinase(2), EC 2.7.1.40
   H+ + Phosphoenolpyruvate + UDP → Pyruvate + UTP  (cytosol)

80. Ribonucleoside-diphosphate reductase (ADP), EC 1.17.4.1
   ADP + Reduced thioredoxin → DADP + H2O + Oxidized thioredoxin  (cytosol)
   Genes: WP_071468372.1 or WP_071480599.1 or WP_071481616.1 or WP_071481876.1

81. Deoxyadenylate kinase, EC 2.7.4.3
   ATP + DAMP ⇌ ADP + DADP  (cytosol)
   Genes: WP_071479009.1 or WP_071481752.1

82. Nucleoside-diphosphate kinase (ATP:dADP), EC 2.7.4.6
   ATP + DADP ⇌ ADP + DATP  (cytosol)
   Genes: WP_071481752.1 or WP_071482152.1

83. Nucleoside triphosphate pyrophosphorylase (datp), EC 3.6.1.19
   DATP + H2O → DAMP + H+ + Diphosphate  (cytosol)
   Genes: WP_071482270.1

84. 5'-nucleotidase (dAMP), EC 3.1.3.89
   DAMP + H2O → Deoxyadenosine + Phosphate  (cytosol)
   Genes: WP_084634865.1

85. Deoxyadenosine deaminase, EC 3.5.4.4
   Deoxyadenosine + H+ + H2O → Deoxyinosine + Ammonium  (cytosol)
   Genes: WP_071480380.1

86. Ribonucleoside-diphosphate reductase (GDP), EC 1.17.4.1
   GDP + Reduced thioredoxin → DGDP + H2O + Oxidized thioredoxin  (cytosol)
   Genes: WP_071468372.1 or WP_071480599.1 or WP_071481616.1 or WP_071481876.1

87. Deoxyguanylate kinase (dGMP:ATP), EC 2.7.4.8
   ATP + DGMP ⇌ ADP + DGDP  (cytosol)
   Genes: WP_071481203.1

88. Nucleoside-diphosphate kinase (ATP:dGDP), EC 2.7.4.6
   ATP + DGDP ⇌ ADP + DGTP  (cytosol)
   Genes: WP_071481752.1 or WP_071482152.1

89. Nucleoside triphosphate pyrophosphorylase (dgtp), EC 3.6.1.19
   DGTP + H2O → DGMP + H+ + Diphosphate  (cytosol)
   Genes: WP_071481619.1 or WP_071482270.1

90. 5'-nucleotidase (dGMP), EC 3.1.3.89
   DGMP + H2O → Deoxyguanosine + Phosphate  (cytosol)
   Genes: WP_084634865.1

91. Nucleoside triphosphate tripolyhydrolase, EC 3.1.5.1
   DGTP + H2O → Deoxyguanosine + Inorganic triphosphate  (cytosol)
   Genes: WP_071482159.1

92. Ribonucleoside-diphosphate reductase (UDP), EC 1.17.4.1
   Reduced thioredoxin + UDP → DUDP + H2O + Oxidized thioredoxin  (cytosol)
   Genes: WP_071468372.1 or WP_071480599.1 or WP_071481616.1 or WP_071481876.1

93. Ribonucleoside triphosphate reductase  ATP, EC 1.17.4.2
   ATP + Reduced thioredoxin → DATP + H2O + Oxidized thioredoxin  (cytosol)
   Genes: WP_071480655.1

94. Ribonucleoside triphosphate reductase  GTP, EC 1.17.4.2
   GTP + Reduced thioredoxin → DGTP + H2O + Oxidized thioredoxin  (cytosol)
   Genes: WP_071480655.1

Subsystem: Nucleotide Salvage Pathway